metaCycRxns (SysBioChalmers/RAVEN): synechoxanthin biosynthesis
Organism: an organism or community that the file does not name
6 reactions.

reaction | equation | compartment | EC | gene rule | PMID
RXN-10651 | 2 an oxidized electron carrier + 18-hydroxy-chi,chi-carotene + H2O => chi,chi-caroten-18-oate + 2 A(H2) + H+ | several | - | - | 18849428
RXN-10652 | chi,chi-caroten-18-oate + A(H2) + O2 => an oxidized electron carrier + 18'-hydroxy-chi,chi-caroten-18-oate + H2O | several | - | - | 18849428
RXN-10653 | 2 an oxidized electron carrier + 18'-hydroxy-chi,chi-caroten-18-oate + H2O => chi,chi-caroten-18,18'-dioate + 2 A(H2) + H+ | several | - | - | 18849428
RXN-10650 | chi,chi-carotene + A(H2) + O2 => an oxidized electron carrier + 18-hydroxy-chi,chi-carotene + H2O | several | - | - | 18849428
RXN-10649 | 2 an oxidized electron carrier + beta,chi-carotene => chi,chi-carotene + 2 A(H2) | several | 1.3.99.40 | - | 18849428
RXN-10648 | 2 an oxidized electron carrier + beta-Carotene => beta,chi-carotene + 2 A(H2) | several | 1.3.99.40 | - | 18849428